Pathway: Metabolic pathways - Bordetella avium (part 1 of 7)
KEGG pathway bav01100
Organism: Bordetella avium (Prokaryotes > Bacteria > Betaproteobacteria > Bordetella)
The steps and any description are KEGG's general ones. This genome's genes are matched to them by orthology.
Class: Pathway map

Fatty acid biosynthesis, elongation (module M00083, complete in this genome)
Step 1: Acetyl-[acyl-carrier protein] + Malonyl-[acyl-carrier protein] <=> Acetoacetyl-[acp]. Acetyl-[acyl-carrier protein] + Malonyl-[acyl-carrier protein] <=> Acetoacetyl-[acp] + CO2 + Acyl-carrier protein (R04355, EC 2.3.1.179). Catalysed by 3-oxoacyl-[acyl-carrier-protein] synthase II: fabF (BAV1123), fabF (BAV1771).
Step 2: Acetoacetyl-[acp] <=> (3R)-3-Hydroxybutanoyl-[acyl-carrier protein]. (3R)-3-Hydroxybutanoyl-[acyl-carrier protein] + NADP+ <=> Acetoacetyl-[acp] + NADPH + H+ (R04533, EC 1.1.1.100). Catalysed by 3-oxoacyl-[acyl-carrier protein] reductase: BAV0212, BAV0310, BAV0488, BAV0642, BAV0684, fabG (BAV1121), BAV2415, BAV3257, BAV3386.
Step 3: (3R)-3-Hydroxybutanoyl-[acyl-carrier protein] <=> But-2-enoyl-[acyl-carrier protein]. (3R)-3-Hydroxybutanoyl-[acyl-carrier protein] <=> But-2-enoyl-[acyl-carrier protein] + H2O (R04428, EC 4.2.1.59). Catalysed by 3-hydroxyacyl-[acyl-carrier-protein] dehydratase: fabZ (BAV1745).
Step 4: But-2-enoyl-[acyl-carrier protein] <=> Butyryl-[acp]. Butyryl-[acp] + NAD+ <=> But-2-enoyl-[acyl-carrier protein] + NADH + H+ (R04429, EC 1.3.1.9). Catalysed by enoyl-[acyl-carrier protein] reductase I: fabI (BAV0867), fabI (BAV2938). Alternatively: Butyryl-[acp] + NADP+ <=> But-2-enoyl-[acyl-carrier protein] + NADPH + H+ (R04430, EC 1.3.1.10). Catalysed by enoyl-[acyl-carrier protein] reductase I: fabI.
Step 5: Butyryl-[acp] + Malonyl-[acyl-carrier protein] <=> 3-Oxohexanoyl-[acp]. Butyryl-[acp] + Malonyl-[acyl-carrier protein] <=> 3-Oxohexanoyl-[acp] + CO2 + Acyl-carrier protein (R04952, EC 2.3.1.179). Catalysed by 3-oxoacyl-[acyl-carrier-protein] synthase II: fabF.
Step 6: 3-Oxohexanoyl-[acp] <=> (3R)-3-Hydroxyhexanoyl-[acyl-carrier protein]. (3R)-3-Hydroxyhexanoyl-[acyl-carrier protein] + NADP+ <=> 3-Oxohexanoyl-[acp] + NADPH + H+ (R04953, EC 1.1.1.100). Catalysed by 3-oxoacyl-[acyl-carrier protein] reductase: BAV0212, BAV0310, BAV0488, BAV0642, BAV0684, fabG, BAV2415, BAV3257, BAV3386.
Step 7: (3R)-3-Hydroxyhexanoyl-[acyl-carrier protein] <=> trans-Hex-2-enoyl-[acp]. (3R)-3-Hydroxyhexanoyl-[acyl-carrier protein] <=> trans-Hex-2-enoyl-[acp] + H2O (R04954, EC 4.2.1.59). Catalysed by 3-hydroxyacyl-[acyl-carrier-protein] dehydratase: fabZ.
Step 8: trans-Hex-2-enoyl-[acp] <=> Hexanoyl-[acp]. Hexanoyl-[acp] + NAD+ <=> trans-Hex-2-enoyl-[acp] + NADH + H+ (R04955, EC 1.3.1.9). Catalysed by enoyl-[acyl-carrier protein] reductase I: fabI. Alternatively: Hexanoyl-[acp] + NADP+ <=> trans-Hex-2-enoyl-[acp] + NADPH + H+ (R04956, EC 1.3.1.10). Catalysed by enoyl-[acyl-carrier protein] reductase I: fabI.
Step 9: Hexanoyl-[acp] + Malonyl-[acyl-carrier protein] <=> 3-Oxooctanoyl-[acp]. Hexanoyl-[acp] + Malonyl-[acyl-carrier protein] <=> 3-Oxooctanoyl-[acp] + CO2 + Acyl-carrier protein (R04957, EC 2.3.1.179). Catalysed by 3-oxoacyl-[acyl-carrier-protein] synthase II: fabF.
Step 10: 3-Oxooctanoyl-[acp] <=> (3R)-3-Hydroxyoctanoyl-[acyl-carrier protein]. (3R)-3-Hydroxyoctanoyl-[acyl-carrier protein] + NADP+ <=> 3-Oxooctanoyl-[acp] + NADPH + H+ (R04536, EC 1.1.1.100). Catalysed by 3-oxoacyl-[acyl-carrier protein] reductase: BAV0212, BAV0310, BAV0488, BAV0642, BAV0684, fabG, BAV2415, BAV3257, BAV3386.
Step 11: (3R)-3-Hydroxyoctanoyl-[acyl-carrier protein] <=> trans-Oct-2-enoyl-[acp]. (3R)-3-Hydroxyoctanoyl-[acyl-carrier protein] <=> trans-Oct-2-enoyl-[acp] + H2O (R04537, EC 4.2.1.59). Catalysed by 3-hydroxyacyl-[acyl-carrier-protein] dehydratase: fabZ.
Step 12: trans-Oct-2-enoyl-[acp] <=> Octanoyl-[acp]. Octanoyl-[acp] + NAD+ <=> trans-Oct-2-enoyl-[acp] + NADH + H+ (R04958, EC 1.3.1.9). Catalysed by enoyl-[acyl-carrier protein] reductase I: fabI. Alternatively: Octanoyl-[acp] + NADP+ <=> trans-Oct-2-enoyl-[acp] + NADPH + H+ (R04959, EC 1.3.1.10). Catalysed by enoyl-[acyl-carrier protein] reductase I: fabI.
Step 13: Octanoyl-[acp] + Malonyl-[acyl-carrier protein] <=> 3-Oxodecanoyl-[acp]. Octanoyl-[acp] + Malonyl-[acyl-carrier protein] <=> 3-Oxodecanoyl-[acp] + CO2 + Acyl-carrier protein (R04960, EC 2.3.1.179). Catalysed by 3-oxoacyl-[acyl-carrier-protein] synthase II: fabF.
Step 14: 3-Oxodecanoyl-[acp] <=> (3R)-3-Hydroxydecanoyl-[acyl-carrier protein]. (3R)-3-Hydroxydecanoyl-[acyl-carrier protein] + NADP+ <=> 3-Oxodecanoyl-[acp] + NADPH (R04534, EC 1.1.1.100). Catalysed by 3-oxoacyl-[acyl-carrier protein] reductase: BAV0212, BAV0310, BAV0488, BAV0642, BAV0684, fabG, BAV2415, BAV3257, BAV3386.
Step 15: (3R)-3-Hydroxydecanoyl-[acyl-carrier protein] <=> trans-Dec-2-enoyl-[acp]. (3R)-3-Hydroxydecanoyl-[acyl-carrier protein] <=> trans-Dec-2-enoyl-[acp] + H2O (R04535, EC 4.2.1.59). Catalysed by 3-hydroxyacyl-[acyl-carrier-protein] dehydratase: fabZ.
Step 16: trans-Dec-2-enoyl-[acp] <=> Decanoyl-[acp]. Decanoyl-[acp] + NAD+ <=> trans-Dec-2-enoyl-[acp] + NADH + H+ (R04961, EC 1.3.1.9). Catalysed by enoyl-[acyl-carrier protein] reductase I: fabI. Alternatively: Decanoyl-[acp] + NADP+ <=> trans-Dec-2-enoyl-[acp] + NADPH + H+ (R04962, EC 1.3.1.10). Catalysed by enoyl-[acyl-carrier protein] reductase I: fabI.
Step 17: Decanoyl-[acp] + Malonyl-[acyl-carrier protein] <=> 3-Oxododecanoyl-[acp]. Decanoyl-[acp] + Malonyl-[acyl-carrier protein] <=> 3-Oxododecanoyl-[acp] + CO2 + Acyl-carrier protein (R04963, EC 2.3.1.179). Catalysed by 3-oxoacyl-[acyl-carrier-protein] synthase II: fabF.
Step 18: 3-Oxododecanoyl-[acp] <=> (3R)-3-Hydroxydodecanoyl-[acyl-carrier protein]. (3R)-3-Hydroxydodecanoyl-[acyl-carrier protein] + NADP+ <=> 3-Oxododecanoyl-[acp] + NADPH + H+ (R04964, EC 1.1.1.100). Catalysed by 3-oxoacyl-[acyl-carrier protein] reductase: BAV0212, BAV0310, BAV0488, BAV0642, BAV0684, fabG, BAV2415, BAV3257, BAV3386.
Step 19: (3R)-3-Hydroxydodecanoyl-[acyl-carrier protein] <=> trans-Dodec-2-enoyl-[acp]. (3R)-3-Hydroxydodecanoyl-[acyl-carrier protein] <=> trans-Dodec-2-enoyl-[acp] + H2O (R04965, EC 4.2.1.59). Catalysed by 3-hydroxyacyl-[acyl-carrier-protein] dehydratase: fabZ.
Step 20: trans-Dodec-2-enoyl-[acp] <=> Dodecanoyl-[acyl-carrier protein]. Dodecanoyl-[acyl-carrier protein] + NAD+ <=> trans-Dodec-2-enoyl-[acp] + NADH + H+ (R04724, EC 1.3.1.9). Catalysed by enoyl-[acyl-carrier protein] reductase I: fabI. Alternatively: Dodecanoyl-[acyl-carrier protein] + NADP+ <=> trans-Dodec-2-enoyl-[acp] + NADPH + H+ (R04725, EC 1.3.1.10). Catalysed by enoyl-[acyl-carrier protein] reductase I: fabI.
Step 21: Dodecanoyl-[acyl-carrier protein] + Malonyl-[acyl-carrier protein] <=> 3-Oxotetradecanoyl-[acp]. Dodecanoyl-[acyl-carrier protein] + Malonyl-[acyl-carrier protein] <=> 3-Oxotetradecanoyl-[acp] + CO2 + Acyl-carrier protein (R04726, EC 2.3.1.179). Catalysed by 3-oxoacyl-[acyl-carrier-protein] synthase II: fabF.
Step 22: 3-Oxotetradecanoyl-[acp] <=> (3R)-3-Hydroxytetradecanoyl-[acyl-carrier protein]. (3R)-3-Hydroxytetradecanoyl-[acyl-carrier protein] + NADP+ <=> 3-Oxotetradecanoyl-[acp] + NADPH + H+ (R04566, EC 1.1.1.100). Catalysed by 3-oxoacyl-[acyl-carrier protein] reductase: BAV0212, BAV0310, BAV0488, BAV0642, BAV0684, fabG, BAV2415, BAV3257, BAV3386.
Step 23: (3R)-3-Hydroxytetradecanoyl-[acyl-carrier protein] <=> trans-Tetradec-2-enoyl-[acp]. (3R)-3-Hydroxytetradecanoyl-[acyl-carrier protein] <=> trans-Tetradec-2-enoyl-[acp] + H2O (R04568, EC 4.2.1.59). Catalysed by 3-hydroxyacyl-[acyl-carrier-protein] dehydratase: fabZ.
Step 24: trans-Tetradec-2-enoyl-[acp] <=> Tetradecanoyl-[acp]. Tetradecanoyl-[acp] + NAD+ <=> trans-Tetradec-2-enoyl-[acp] + NADH + H+ (R04966, EC 1.3.1.9). Catalysed by enoyl-[acyl-carrier protein] reductase I: fabI. Alternatively: Tetradecanoyl-[acp] + NADP+ <=> trans-Tetradec-2-enoyl-[acp] + NADPH + H+ (R04967, EC 1.3.1.10). Catalysed by enoyl-[acyl-carrier protein] reductase I: fabI.
Step 25: Tetradecanoyl-[acp] + Malonyl-[acyl-carrier protein] <=> 3-Oxohexadecanoyl-[acp]. Tetradecanoyl-[acp] + Malonyl-[acyl-carrier protein] <=> 3-Oxohexadecanoyl-[acp] + CO2 + Acyl-carrier protein (R04968, EC 2.3.1.179). Catalysed by 3-oxoacyl-[acyl-carrier-protein] synthase II: fabF.
Step 26: 3-Oxohexadecanoyl-[acp] <=> (3R)-3-Hydroxypalmitoyl-[acyl-carrier protein]. (3R)-3-Hydroxypalmitoyl-[acyl-carrier protein] + NADP+ <=> 3-Oxohexadecanoyl-[acp] + NADPH + H+ (R04543, EC 1.1.1.100). Catalysed by 3-oxoacyl-[acyl-carrier protein] reductase: BAV0212, BAV0310, BAV0488, BAV0642, BAV0684, fabG, BAV2415, BAV3257, BAV3386.
Step 27: (3R)-3-Hydroxypalmitoyl-[acyl-carrier protein] <=> trans-Hexadec-2-enoyl-[acp]. (3R)-3-Hydroxypalmitoyl-[acyl-carrier protein] <=> trans-Hexadec-2-enoyl-[acp] + H2O (R04544, EC 4.2.1.59). Catalysed by 3-hydroxyacyl-[acyl-carrier-protein] dehydratase: fabZ.
Step 28: trans-Hexadec-2-enoyl-[acp] <=> Hexadecanoyl-[acp]. Hexadecanoyl-[acp] + NAD+ <=> trans-Hexadec-2-enoyl-[acp] + NADH + H+ (R04969, EC 1.3.1.9). Catalysed by enoyl-[acyl-carrier protein] reductase I: fabI. Alternatively: Hexadecanoyl-[acp] + NADP+ <=> trans-Hexadec-2-enoyl-[acp] + NADPH + H+ (R04970, EC 1.3.1.10). Catalysed by enoyl-[acyl-carrier protein] reductase I: fabI.

beta-Oxidation (module M00087, complete in this genome)
Step 1: Palmitoyl-CoA <=> trans-Hexadec-2-enoyl-CoA. Palmitoyl-CoA + FAD <=> trans-Hexadec-2-enoyl-CoA + FADH2 (R01279, EC 1.3.8.7). Catalysed by acyl-CoA dehydrogenase: BAV0226, BAV0610, BAV3021.
Step 2: trans-Hexadec-2-enoyl-CoA <=> (S)-3-Hydroxyhexadecanoyl-CoA. (S)-3-Hydroxyhexadecanoyl-CoA <=> trans-Hexadec-2-enoyl-CoA + H2O (R04738, EC 4.2.1.17). Catalysed by enoyl-CoA hydratase: BAV3222.
Step 3: (S)-3-Hydroxyhexadecanoyl-CoA <=> 3-Oxopalmitoyl-CoA. (S)-3-Hydroxyhexadecanoyl-CoA + NAD+ <=> 3-Oxopalmitoyl-CoA + NADH + H+ (R04737, EC 1.1.1.35). Catalysed by 3-hydroxyacyl-CoA dehydrogenase: phbB (BAV2553).
Step 4: 3-Oxopalmitoyl-CoA <=> Tetradecanoyl-CoA + Acetyl-CoA. Tetradecanoyl-CoA + Acetyl-CoA <=> CoA + 3-Oxopalmitoyl-CoA (R03991, EC 2.3.1.16). Catalysed by acetyl-CoA acyltransferase: BAV2554.
Step 5: Tetradecanoyl-CoA <=> trans-Tetradec-2-enoyl-CoA. Tetradecanoyl-CoA + FAD <=> trans-Tetradec-2-enoyl-CoA + FADH2 (R03990, EC 1.3.8.7). Catalysed by acyl-CoA dehydrogenase: BAV0226, BAV0610, BAV3021.
Step 6: trans-Tetradec-2-enoyl-CoA <=> (S)-3-Hydroxytetradecanoyl-CoA. (S)-3-Hydroxytetradecanoyl-CoA <=> trans-Tetradec-2-enoyl-CoA + H2O (R04740, EC 4.2.1.17). Catalysed by enoyl-CoA hydratase: BAV3222.
Step 7: (S)-3-Hydroxytetradecanoyl-CoA <=> 3-Oxotetradecanoyl-CoA. (S)-3-Hydroxytetradecanoyl-CoA + NAD+ <=> 3-Oxotetradecanoyl-CoA + NADH (R04739, EC 1.1.1.35). Catalysed by 3-hydroxyacyl-CoA dehydrogenase: phbB.
Step 8: 3-Oxotetradecanoyl-CoA <=> Lauroyl-CoA + Acetyl-CoA. Lauroyl-CoA + Acetyl-CoA <=> CoA + 3-Oxotetradecanoyl-CoA (R03858, EC 2.3.1.16). Catalysed by acetyl-CoA acyltransferase: BAV2554.
Step 9: Lauroyl-CoA <=> 2-trans-Dodecenoyl-CoA. Lauroyl-CoA + FAD <=> 2-trans-Dodecenoyl-CoA + FADH2 (R03857, EC 1.3.8.7). Catalysed by acyl-CoA dehydrogenase: BAV0226, BAV0610, BAV3021.
Step 10: 2-trans-Dodecenoyl-CoA <=> (S)-3-Hydroxydodecanoyl-CoA. (S)-3-Hydroxydodecanoyl-CoA <=> 2-trans-Dodecenoyl-CoA + H2O (R04170, EC 4.2.1.17). Catalysed by enoyl-CoA hydratase: BAV3222.
Step 11: (S)-3-Hydroxydodecanoyl-CoA <=> 3-Oxododecanoyl-CoA. (S)-3-Hydroxydodecanoyl-CoA + NAD+ <=> 3-Oxododecanoyl-CoA + NADH + H+ (R04741, EC 1.1.1.35). Catalysed by 3-hydroxyacyl-CoA dehydrogenase: phbB.
Step 12: 3-Oxododecanoyl-CoA <=> Decanoyl-CoA + Acetyl-CoA. Decanoyl-CoA + Acetyl-CoA <=> CoA + 3-Oxododecanoyl-CoA (R04742, EC 2.3.1.16). Catalysed by acetyl-CoA acyltransferase: BAV2554.
Step 13: Decanoyl-CoA <=> trans-Dec-2-enoyl-CoA. Decanoyl-CoA + FAD <=> trans-Dec-2-enoyl-CoA + FADH2 (R04754, EC 1.3.8.7). Catalysed by acyl-CoA dehydrogenase: BAV0226, BAV0610, BAV3021.
Step 14: trans-Dec-2-enoyl-CoA <=> (S)-Hydroxydecanoyl-CoA. (S)-Hydroxydecanoyl-CoA <=> trans-Dec-2-enoyl-CoA + H2O (R04744, EC 4.2.1.17). Catalysed by enoyl-CoA hydratase: BAV3222.
Step 15: (S)-Hydroxydecanoyl-CoA <=> 3-Oxodecanoyl-CoA. (S)-Hydroxydecanoyl-CoA + NAD+ <=> 3-Oxodecanoyl-CoA + NADH + H+ (R04743, EC 1.1.1.35). Catalysed by 3-hydroxyacyl-CoA dehydrogenase: phbB.
Step 16: 3-Oxodecanoyl-CoA <=> Octanoyl-CoA + Acetyl-CoA. Octanoyl-CoA + Acetyl-CoA <=> CoA + 3-Oxodecanoyl-CoA (R03778, EC 2.3.1.16). Catalysed by acetyl-CoA acyltransferase: BAV2554.
Step 17: Octanoyl-CoA <=> trans-Oct-2-enoyl-CoA. Octanoyl-CoA + FAD <=> trans-Oct-2-enoyl-CoA + FADH2 (R03777, EC 1.3.8.7). Catalysed by acyl-CoA dehydrogenase: BAV0226, BAV0610, BAV3021.
Step 18: trans-Oct-2-enoyl-CoA <=> (S)-3-Hydroxyoctanoyl-CoA. (S)-3-Hydroxyoctanoyl-CoA <=> trans-Oct-2-enoyl-CoA + H2O (R04746, EC 4.2.1.17). Catalysed by enoyl-CoA hydratase: BAV3222.
Step 19: (S)-3-Hydroxyoctanoyl-CoA <=> 3-Oxooctanoyl-CoA. (S)-3-Hydroxyoctanoyl-CoA + NAD+ <=> 3-Oxooctanoyl-CoA + NADH + H+ (R04745, EC 1.1.1.35). Catalysed by 3-hydroxyacyl-CoA dehydrogenase: phbB.
Step 20: 3-Oxooctanoyl-CoA <=> Hexanoyl-CoA + Acetyl-CoA. Hexanoyl-CoA + Acetyl-CoA <=> CoA + 3-Oxooctanoyl-CoA (R04747, EC 2.3.1.16). Catalysed by acetyl-CoA acyltransferase: BAV2554.
Step 21: Hexanoyl-CoA <=> trans-Hex-2-enoyl-CoA. Hexanoyl-CoA + FAD <=> trans-Hex-2-enoyl-CoA + FADH2 (R04751, EC 1.3.8.7). Catalysed by acyl-CoA dehydrogenase: BAV0226, BAV0610, BAV3021.
Step 22: trans-Hex-2-enoyl-CoA <=> (S)-Hydroxyhexanoyl-CoA. (S)-Hydroxyhexanoyl-CoA <=> trans-Hex-2-enoyl-CoA + H2O (R04749, EC 4.2.1.17). Catalysed by enoyl-CoA hydratase: BAV3222.
Step 23: (S)-Hydroxyhexanoyl-CoA <=> 3-Oxohexanoyl-CoA. (S)-Hydroxyhexanoyl-CoA + NAD+ <=> 3-Oxohexanoyl-CoA + NADH + H+ (R04748, EC 1.1.1.35). Catalysed by 3-hydroxyacyl-CoA dehydrogenase: phbB.
Step 24: 3-Oxohexanoyl-CoA <=> Butanoyl-CoA + Acetyl-CoA. Acetyl-CoA + Butanoyl-CoA <=> CoA + 3-Oxohexanoyl-CoA (R01177, EC 2.3.1.16, 2.3.1.9). Catalysed by acetyl-CoA C-acetyltransferase: BAV2476, BAV3370; acetyl-CoA acyltransferase: BAV2554.
Step 25: Butanoyl-CoA <=> Crotonoyl-CoA. Butanoyl-CoA + FAD <=> FADH2 + Crotonoyl-CoA (R01175, EC 1.3.8.7). Catalysed by acyl-CoA dehydrogenase: BAV0226, BAV0610, BAV3021.
Step 26: Crotonoyl-CoA <=> (S)-3-Hydroxybutanoyl-CoA. (S)-3-Hydroxybutanoyl-CoA <=> Crotonoyl-CoA + H2O (R03026, EC 4.2.1.150, 4.2.1.17). Catalysed by enoyl-CoA hydratase: BAV3222; short-chain-enoyl-CoA hydratase: BAV0974.
Step 27: (S)-3-Hydroxybutanoyl-CoA <=> Acetoacetyl-CoA. (S)-3-Hydroxybutanoyl-CoA + NAD+ <=> Acetoacetyl-CoA + NADH + H+ (R01975, EC 1.1.1.35). Catalysed by 3-hydroxyacyl-CoA dehydrogenase: phbB.
Step 28: Acetoacetyl-CoA <=> Acetyl-CoA. 2 Acetyl-CoA <=> CoA + Acetoacetyl-CoA (R00238, EC 2.3.1.16, 2.3.1.9). Catalysed by acetyl-CoA C-acetyltransferase: BAV2476, BAV3370; acetyl-CoA acyltransferase: BAV2554.

Citrate cycle (TCA cycle, Krebs cycle) (module M00009, complete in this genome)
Step 1: Acetyl-CoA + Oxaloacetate <=> Citrate. Citrate + CoA <=> Acetyl-CoA + H2O + Oxaloacetate (R00351, EC 2.3.3.1, 2.3.3.5). Catalysed by citrate synthase: gltA (BAV1187); 2-methylcitrate synthase: prpC (BAV1178).
Step 2: Citrate <=> Isocitrate. Citrate <=> cis-Aconitate + H2O (R01325, EC 4.2.1.3). Catalysed by aconitate hydratase: acnA1 (BAV0625), acnA2 (BAV1017), acnA3 (BAV2514); aconitate hydratase 2 / 2-methylisocitrate dehydratase: acnB (BAV2509). Then: Isocitrate <=> cis-Aconitate + H2O (R01900, EC 4.2.1.3). Catalysed by aconitate hydratase: acnA1, acnA2, acnA3; aconitate hydratase 2 / 2-methylisocitrate dehydratase: acnB. Alternatively: Citrate <=> Isocitrate (R01324, EC 4.2.1.3). Catalysed by aconitate hydratase: acnA1, acnA2, acnA3; aconitate hydratase 2 / 2-methylisocitrate dehydratase: acnB.
Step 3: Isocitrate <=> 2-Oxoglutarate. Isocitrate + NADP+ <=> Oxalosuccinate + NADPH + H+ (R01899, EC 1.1.1.42). Catalysed by isocitrate dehydrogenase: icd (BAV1860), icd (BAV2709). Then: Oxalosuccinate <=> 2-Oxoglutarate + CO2 (R00268, EC 1.1.1.42). Catalysed by isocitrate dehydrogenase: icd. Alternatively: Isocitrate + NADP+ <=> 2-Oxoglutarate + CO2 + NADPH + H+ (R00267, EC 1.1.1.42). Catalysed by isocitrate dehydrogenase: icd.
Step 4: 2-Oxoglutarate + Enzyme N6-(lipoyl)lysine => [Dihydrolipoyllysine-residue succinyltransferase] S-succinyldihydrolipoyllysine. 2-Oxoglutarate + Thiamin diphosphate <=> 3-Carboxy-1-hydroxypropyl-ThPP + CO2 (R00621, EC 1.2.4.2). Catalysed by 2-oxoglutarate dehydrogenase E1 component: sucA (BAV1203). Then: 3-Carboxy-1-hydroxypropyl-ThPP + Enzyme N6-(lipoyl)lysine <=> [Dihydrolipoyllysine-residue succinyltransferase] S-succinyldihydrolipoyllysine + Thiamin diphosphate (R03316, EC 1.2.4.2). Catalysed by 2-oxoglutarate dehydrogenase E1 component: sucA. Alternatively: 2-Oxoglutarate + Enzyme N6-(lipoyl)lysine <=> [Dihydrolipoyllysine-residue succinyltransferase] S-succinyldihydrolipoyllysine + CO2 (R01700, EC 1.2.4.2). Catalysed by 2-oxoglutarate dehydrogenase E1 component: sucA.
Step 5: [Dihydrolipoyllysine-residue succinyltransferase] S-succinyldihydrolipoyllysine => Succinyl-CoA + Enzyme N6-(dihydrolipoyl)lysine. Succinyl-CoA + Enzyme N6-(dihydrolipoyl)lysine <=> CoA + [Dihydrolipoyllysine-residue succinyltransferase] S-succinyldihydrolipoyllysine (R02570, EC 2.3.1.61). Catalysed by 2-oxoglutarate dehydrogenase E2 component (dihydrolipoamide succinyltransferase): sucB (BAV1204).
Step 6: Enzyme N6-(dihydrolipoyl)lysine <=> Enzyme N6-(lipoyl)lysine. Enzyme N6-(dihydrolipoyl)lysine + NAD+ <=> Enzyme N6-(lipoyl)lysine + NADH + H+ (R07618, EC 1.8.1.4). Catalysed by dihydrolipoyl dehydrogenase: odhL (BAV1205), lpdA (BAV1665), BAV1972.
Step 7: Succinyl-CoA <=> Succinate. ATP + Succinate + CoA <=> ADP + Orthophosphate + Succinyl-CoA (R00405, EC 6.2.1.5). Catalysed by succinyl-CoA synthetase alpha subunit: sucD (BAV2303); succinyl-CoA synthetase beta subunit: sucC (BAV2304). Alternatively: Succinyl-CoA + Acetate <=> Acetyl-CoA + Succinate (R10343, EC 2.8.3.18). Catalysed by succinyl-CoA:acetate CoA-transferase: BAV2501.
Step 8: Succinate <=> Fumarate. Quinone + Succinate <=> Hydroquinone + Fumarate (R02164, EC 1.3.5.1). Catalysed by succinate dehydrogenase flavoprotein subunit: sdhA (BAV1184); succinate dehydrogenase iron-sulfur subunit: sdhB (BAV1185); succinate dehydrogenase cytochrome b subunit: sdhC (BAV1182); succinate dehydrogenase membrane anchor subunit: sdhD (BAV1183).
Step 9: Fumarate <=> (S)-Malate. (S)-Malate <=> Fumarate + H2O (R01082, EC 4.2.1.2). Catalysed by fumarate hydratase, class I: fumA (BAV0711); fumarate hydratase, class II: fumC (BAV0733).
Step 10: (S)-Malate <=> Oxaloacetate. (S)-Malate + NAD+ <=> Oxaloacetate + NADH + H+ (R00342, EC 1.1.1.37). Catalysed by malate dehydrogenase: mdh (BAV1180). Alternatively: (S)-Malate + Quinone <=> Oxaloacetate + Hydroquinone (R00361, EC 1.1.5.4). Catalysed by malate dehydrogenase (quinone): mqo (BAV0729).

De novo purine biosynthesis, PRPP + glutamine => IMP (module M00048, complete in this genome)
Step 1: 5-Phospho-alpha-D-ribose 1-diphosphate + L-Glutamine <=> 5-Phosphoribosylamine. 5-Phosphoribosylamine + Diphosphate + L-Glutamate <=> L-Glutamine + 5-Phospho-alpha-D-ribose 1-diphosphate + H2O (R01072, EC 2.4.2.14). Catalysed by amidophosphoribosyltransferase: purF (BAV1728).
Step 2: 5-Phosphoribosylamine <=> 5'-Phosphoribosylglycinamide. ATP + 5-Phosphoribosylamine + Glycine <=> ADP + Orthophosphate + 5'-Phosphoribosylglycinamide (R04144, EC 6.3.4.13). Catalysed by phosphoribosylamine---glycine ligase: purD (BAV2208).
Step 3: 5'-Phosphoribosylglycinamide <=> 5'-Phosphoribosyl-N-formylglycinamide. 10-Formyltetrahydrofolate + 5'-Phosphoribosylglycinamide <=> Tetrahydrofolate + 5'-Phosphoribosyl-N-formylglycinamide (R04325, EC 2.1.2.2). Catalysed by phosphoribosylglycinamide formyltransferase 1: purN (BAV1413). Alternatively: Formate + ATP + 5'-Phosphoribosylglycinamide <=> ADP + Orthophosphate + 5'-Phosphoribosyl-N-formylglycinamide (R06974, EC 6.3.1.21). Catalysed by phosphoribosylglycinamide formyltransferase 2: purT (BAV3113).
Step 4: 5'-Phosphoribosyl-N-formylglycinamide <=> 2-(Formamido)-N1-(5'-phosphoribosyl)acetamidine. ATP + 5'-Phosphoribosyl-N-formylglycinamide + L-Glutamine + H2O <=> ADP + Orthophosphate + 2-(Formamido)-N1-(5'-phosphoribosyl)acetamidine + L-Glutamate (R04463, EC 6.3.5.3). Catalysed by phosphoribosylformylglycinamidine synthase: purL (BAV1546).
Step 5: 2-(Formamido)-N1-(5'-phosphoribosyl)acetamidine <=> Aminoimidazole ribotide. ATP + 2-(Formamido)-N1-(5'-phosphoribosyl)acetamidine <=> ADP + Orthophosphate + Aminoimidazole ribotide (R04208, EC 6.3.3.1). Catalysed by phosphoribosylformylglycinamidine cyclo-ligase: purM (BAV0723).
Step 6: Aminoimidazole ribotide <=> 5-Carboxyamino-1-(5-phospho-D-ribosyl)imidazole. ATP + Aminoimidazole ribotide + HCO3- <=> ADP + Orthophosphate + 5-Carboxyamino-1-(5-phospho-D-ribosyl)imidazole (R07404, EC 6.3.4.18). Catalysed by 5-(carboxyamino)imidazole ribonucleotide synthase: purK (BAV0892).
Step 7: 5-Carboxyamino-1-(5-phospho-D-ribosyl)imidazole <=> 1-(5-Phospho-D-ribosyl)-5-amino-4-imidazolecarboxylate (R07405, EC 5.4.99.18). Catalysed by 5-(carboxyamino)imidazole ribonucleotide mutase: purE (BAV0891).
Step 8: 1-(5-Phospho-D-ribosyl)-5-amino-4-imidazolecarboxylate <=> 1-(5'-Phosphoribosyl)-5-amino-4-(N-succinocarboxamide)-imidazole. ATP + 1-(5-Phospho-D-ribosyl)-5-amino-4-imidazolecarboxylate + L-Aspartate <=> ADP + Orthophosphate + 1-(5'-Phosphoribosyl)-5-amino-4-(N-succinocarboxamide)-imidazole (R04591, EC 6.3.2.6). Catalysed by phosphoribosylaminoimidazole-succinocarboxamide synthase: purC (BAV0890).
Step 9: 1-(5'-Phosphoribosyl)-5-amino-4-(N-succinocarboxamide)-imidazole <=> 1-(5'-Phosphoribosyl)-5-amino-4-imidazolecarboxamide. 1-(5'-Phosphoribosyl)-5-amino-4-(N-succinocarboxamide)-imidazole <=> Fumarate + 1-(5'-Phosphoribosyl)-5-amino-4-imidazolecarboxamide (R04559, EC 4.3.2.2). Catalysed by adenylosuccinate lyase: purB (BAV2142).
Step 10: 1-(5'-Phosphoribosyl)-5-amino-4-imidazolecarboxamide <=> 1-(5'-Phosphoribosyl)-5-formamido-4-imidazolecarboxamide. 10-Formyltetrahydrofolate + 1-(5'-Phosphoribosyl)-5-amino-4-imidazolecarboxamide <=> Tetrahydrofolate + 1-(5'-Phosphoribosyl)-5-formamido-4-imidazolecarboxamide (R04560, EC 2.1.2.3). Catalysed by phosphoribosylaminoimidazolecarboxamide formyltransferase / IMP cyclohydrolase: purH (BAV2776).
Step 11: 1-(5'-Phosphoribosyl)-5-formamido-4-imidazolecarboxamide <=> IMP. IMP + H2O <=> 1-(5'-Phosphoribosyl)-5-formamido-4-imidazolecarboxamide (R01127, EC 3.5.4.10). Catalysed by phosphoribosylaminoimidazolecarboxamide formyltransferase / IMP cyclohydrolase: purH.

Valine/isoleucine biosynthesis, pyruvate => valine / 2-oxobutanoate => isoleucine (module M00019, complete in this genome)
Step 1: Pyruvate <=> (S)-2-Acetolactate. (S)-2-Acetolactate + CO2 <=> 2 Pyruvate (R00226, EC 2.2.1.6). Catalysed by acetolactate synthase I/II/III large subunit: BAV0899, ilvB (BAV0902), BAV0961, ilvG (BAV1880), ilvI1 (BAV2673), ilvI2 (BAV3387); acetolactate synthase I/III small subunit: ilvH (BAV2672).
Step 2: (S)-2-Acetolactate <=> 3-Hydroxy-3-methyl-2-oxobutanoic acid (R05071, EC 1.1.1.86). Catalysed by ketol-acid reductoisomerase: ilvC (BAV2671).
Step 3: 3-Hydroxy-3-methyl-2-oxobutanoic acid => (R)-2,3-Dihydroxy-3-methylbutanoate. (R)-2,3-Dihydroxy-3-methylbutanoate + NADP+ <=> 3-Hydroxy-3-methyl-2-oxobutanoic acid + NADPH + H+ (R04440, EC 1.1.1.86). Catalysed by ketol-acid reductoisomerase: ilvC.
  Alternative to steps 2-3: (S)-2-Acetolactate => (R)-2,3-Dihydroxy-3-methylbutanoate. (R)-2,3-Dihydroxy-3-methylbutanoate + NADP+ <=> (S)-2-Acetolactate + NADPH + H+ (R04439, EC 1.1.1.86). Catalysed by ketol-acid reductoisomerase: ilvC.
Step 4: (R)-2,3-Dihydroxy-3-methylbutanoate <=> 3-Methyl-2-oxobutanoic acid. (R)-2,3-Dihydroxy-3-methylbutanoate <=> 3-Methyl-2-oxobutanoic acid + H2O (R04441, EC 4.2.1.9). Catalysed by dihydroxy-acid dehydratase: ilvD (BAV0317).
Step 5: 3-Methyl-2-oxobutanoic acid <=> L-Valine. L-Valine + 2-Oxoglutarate <=> 3-Methyl-2-oxobutanoic acid + L-Glutamate (R01214, EC 2.6.1.42). Catalysed by branched-chain amino acid aminotransferase: ilvE (BAV0746), ilvE (BAV1085).
Step 6: New starting compound: 2-Oxobutanoate <=> (S)-2-Aceto-2-hydroxybutanoate. Pyruvate + 2-Oxobutanoate <=> (S)-2-Aceto-2-hydroxybutanoate + CO2 (R08648, EC 2.2.1.6). Catalysed by acetolactate synthase I/II/III large subunit: BAV0899, ilvB, BAV0961, ilvG, ilvI1, ilvI2; acetolactate synthase I/III small subunit: ilvH.
Step 7: (S)-2-Aceto-2-hydroxybutanoate <=> (R)-3-Hydroxy-3-methyl-2-oxopentanoate (R05069, EC 1.1.1.86). Catalysed by ketol-acid reductoisomerase: ilvC.
Step 8: (R)-3-Hydroxy-3-methyl-2-oxopentanoate => (R)-2,3-Dihydroxy-3-methylpentanoate. (R)-2,3-Dihydroxy-3-methylpentanoate + NADP+ <=> (R)-3-Hydroxy-3-methyl-2-oxopentanoate + NADPH + H+ (R05068, EC 1.1.1.86). Catalysed by ketol-acid reductoisomerase: ilvC.
Step 9: (R)-2,3-Dihydroxy-3-methylpentanoate <=> (S)-3-Methyl-2-oxopentanoic acid. (R)-2,3-Dihydroxy-3-methylpentanoate <=> (S)-3-Methyl-2-oxopentanoic acid + H2O (R05070, EC 4.2.1.9). Catalysed by dihydroxy-acid dehydratase: ilvD.
Step 10: (S)-3-Methyl-2-oxopentanoic acid <=> L-Isoleucine. L-Isoleucine + 2-Oxoglutarate <=> (S)-3-Methyl-2-oxopentanoic acid + L-Glutamate (R02199, EC 2.6.1.42). Catalysed by branched-chain amino acid aminotransferase: ilvE.

Heme biosynthesis, plants and bacteria, glutamate => heme (module M00121, complete in this genome)
Step 1: L-Glutamate <=> L-Glutamyl-tRNA(Glu). tRNA(Glu) + L-Glutamate + ATP <=> L-Glutamyl-tRNA(Glu) + Diphosphate + AMP (R05578, EC 6.1.1.17). Catalysed by glutamyl-tRNA synthetase: gltX (BAV2977).
Step 2: L-Glutamyl-tRNA(Glu) <=> (S)-4-Amino-5-oxopentanoate. L-Glutamyl-tRNA(Glu) + NADPH + H+ <=> (S)-4-Amino-5-oxopentanoate + tRNA(Glu) + NADP+ (R04109, EC 1.2.1.70). Catalysed by glutamyl-tRNA reductase: hemA (BAV0296).
Step 3: (S)-4-Amino-5-oxopentanoate <=> 5-Aminolevulinate. 5-Aminolevulinate <=> (S)-4-Amino-5-oxopentanoate (R02272, EC 5.4.3.8). Catalysed by glutamate-1-semialdehyde 2,1-aminomutase: hemL (BAV3016).
Step 4: 5-Aminolevulinate <=> Porphobilinogen. 2 5-Aminolevulinate <=> Porphobilinogen + 2 H2O (R00036, EC 4.2.1.24). Catalysed by porphobilinogen synthase: hemB (BAV0065).
Step 5: Porphobilinogen <=> Hydroxymethylbilane. 4 Porphobilinogen + H2O <=> Hydroxymethylbilane + 4 Ammonia (R00084, EC 2.5.1.61). Catalysed by hydroxymethylbilane synthase: hemC (BAV2300).
Step 6: Hydroxymethylbilane <=> Uroporphyrinogen III. Hydroxymethylbilane <=> Uroporphyrinogen III + H2O (R03165, EC 4.2.1.75). Catalysed by uroporphyrinogen-III synthase: hemD (BAV2299).
Step 7: Uroporphyrinogen III <=> Coproporphyrinogen III. Uroporphyrinogen III <=> Coproporphyrinogen III + 4 CO2 (R03197, EC 4.1.1.37). Catalysed by uroporphyrinogen decarboxylase: hemE (BAV3211).
Step 8: Coproporphyrinogen III <=> Protoporphyrinogen IX. Coproporphyrinogen III + Oxygen <=> Protoporphyrinogen IX + 2 CO2 + 2 H2O (R03220, EC 1.3.3.3). Catalysed by coproporphyrinogen III oxidase: hemF (BAV2209). Alternatively: Coproporphyrinogen III + 2 S-Adenosyl-L-methionine <=> Protoporphyrinogen IX + 2 CO2 + 2 L-Methionine + 2 5'-Deoxyadenosine (R06895, EC 1.3.98.3). Catalysed by oxygen-independent coproporphyrinogen III oxidase: hemN (BAV1391).
Step 9: Protoporphyrinogen IX <=> Protoporphyrin. Protoporphyrinogen IX + 3 Acceptor <=> Protoporphyrin + 3 Reduced acceptor (R12605, EC 1.3.99.-). Catalysed by protoporphyrinogen IX oxidase: BAV1177, BAV3053.
Step 10: Protoporphyrin <=> Heme. Protoporphyrin + Fe2+ <=> Heme + 2 H+ (R00310, EC 4.98.1.1). Catalysed by protoporphyrin/coproporphyrin ferrochelatase: hemH (BAV2720).

Histidine biosynthesis, PRPP => histidine (module M00026, complete in this genome)
Step 1: 5-Phospho-alpha-D-ribose 1-diphosphate <=> 1-(5-Phospho-D-ribosyl)-ATP. 1-(5-Phospho-D-ribosyl)-ATP + Diphosphate <=> ATP + 5-Phospho-alpha-D-ribose 1-diphosphate (R01071, EC 2.4.2.17). Catalysed by ATP phosphoribosyltransferase: hisG (BAV3313); ATP phosphoribosyltransferase regulatory subunit: hisZ (BAV2334).
Step 2: 1-(5-Phospho-D-ribosyl)-ATP <=> Phosphoribosyl-AMP. 1-(5-Phospho-D-ribosyl)-ATP + H2O <=> Phosphoribosyl-AMP + Diphosphate (R04035, EC 3.6.1.31). Catalysed by phosphoribosyl-ATP pyrophosphohydrolase: hisE (BAV3321).
Step 3: Phosphoribosyl-AMP <=> 5-(5-Phospho-D-ribosylaminoformimino)-1-(5-phosphoribosyl)-imidazole-4-carboxamide. Phosphoribosyl-AMP + H2O <=> 5-(5-Phospho-D-ribosylaminoformimino)-1-(5-phosphoribosyl)-imidazole-4-carboxamide (R04037, EC 3.5.4.19). Catalysed by phosphoribosyl-AMP cyclohydrolase: hisI (BAV3320).
Step 4: 5-(5-Phospho-D-ribosylaminoformimino)-1-(5-phosphoribosyl)-imidazole-4-carboxamide <=> N-(5'-Phospho-D-1'-ribulosylformimino)-5-amino-1-(5''-phospho-D-ribosyl)-4-imidazolecarboxamide (R04640, EC 5.3.1.16). Catalysed by phosphoribosylformimino-5-aminoimidazole carboxamide ribotide isomerase: hisA (BAV3318).
Step 5: N-(5'-Phospho-D-1'-ribulosylformimino)-5-amino-1-(5''-phospho-D-ribosyl)-4-imidazolecarboxamide <=> D-erythro-1-(Imidazol-4-yl)glycerol 3-phosphate. N-(5'-Phospho-D-1'-ribulosylformimino)-5-amino-1-(5''-phospho-D-ribosyl)-4-imidazolecarboxamide + L-Glutamine <=> D-erythro-1-(Imidazol-4-yl)glycerol 3-phosphate + 1-(5'-Phosphoribosyl)-5-amino-4-imidazolecarboxamide + L-Glutamate (R04558, EC 4.3.2.10). Catalysed by imidazole glycerol-phosphate synthase subunit HisF: hisF (BAV3319); imidazole glycerol-phosphate synthase subunit HisH: hisH (BAV3317).
Step 6: D-erythro-1-(Imidazol-4-yl)glycerol 3-phosphate <=> 3-(Imidazol-4-yl)-2-oxopropyl phosphate. D-erythro-1-(Imidazol-4-yl)glycerol 3-phosphate <=> 3-(Imidazol-4-yl)-2-oxopropyl phosphate + H2O (R03457, EC 4.2.1.19). Catalysed by imidazoleglycerol-phosphate dehydratase: hisB (BAV3316).
Step 7: 3-(Imidazol-4-yl)-2-oxopropyl phosphate <=> L-Histidinol phosphate. L-Histidinol phosphate + 2-Oxoglutarate <=> 3-(Imidazol-4-yl)-2-oxopropyl phosphate + L-Glutamate (R03243, EC 2.6.1.9). Catalysed by histidinol-phosphate aminotransferase: hisC1 (BAV1350), hisC2 (BAV2339), hisC3 (BAV3315).
Step 8: L-Histidinol phosphate <=> L-Histidinol. L-Histidinol phosphate + H2O <=> L-Histidinol + Orthophosphate (R03013, EC 3.1.3.15). Catalysed by histidinol-phosphatase: BAV0721.
Step 9: L-Histidinol <=> L-Histidinal. L-Histidinol + NAD+ <=> L-Histidinal + NADH + H+ (R03012, EC 1.1.1.23). Catalysed by histidinol dehydrogenase: hisD (BAV3314).
Step 10: L-Histidinal <=> L-Histidine. L-Histidinal + H2O + NAD+ <=> L-Histidine + NADH + H+ (R01163, EC 1.1.1.23). Catalysed by histidinol dehydrogenase: hisD.

Lysine biosynthesis, succinyl-DAP pathway, aspartate => lysine (module M00016, complete in this genome)
Step 1: L-Aspartate <=> 4-Phospho-L-aspartate. ATP + L-Aspartate <=> ADP + 4-Phospho-L-aspartate (R00480, EC 2.7.2.4). Catalysed by aspartate kinase: ask (BAV2558).
Step 2: 4-Phospho-L-aspartate <=> L-Aspartate 4-semialdehyde. L-Aspartate 4-semialdehyde + Orthophosphate + NADP+ <=> 4-Phospho-L-aspartate + NADPH + H+ (R02291, EC 1.2.1.11). Catalysed by aspartate-semialdehyde dehydrogenase: asd (BAV2267).
